Cardiolipin Biosynthesis CL(i-13:0/i-14:0/i-14:0/i-24:0) (SMP0057700, PW058625)

Organism: Homo sapiens
Category: Disease

Description
Cardiolipin (CL) is an important component of the inner mitochondrial membrane where it constitutes about 20% of the total lipid composition. It is essential for the optimal function of numerous enzymes that are involved in mitochondrial energy metabolism. (Wikipedia) Cardiolipin biosynthesis occurs mainly in the mitochondria, but there also exists an alternative synthesis route for CDP-diacylglycerol that takes place in the endoplasmic reticulum. This second route may supplement this pathway. All membrane-localized enzymes are coloured dark green in the image. First, dihydroxyacetone phosphate (or glycerone phosphate) from glycolysis is used by the cytosolic enzyme glycerol-3-phosphate dehydrogenase [NAD(+)] to synthesize sn-glycerol 3-phosphate. Second, the mitochondrial outer membrane enzyme glycerol-3-phosphate acyltransferase esterifies an acyl-group to the sn-1 position of sn-glycerol 3-phosphate to form 1-acyl-sn-glycerol 3-phosphate (lysophosphatidic acid or LPA). Third, the enzyme 1-acyl-sn-glycerol-3-phosphate acyltransferase converts LPA into phosphatidic acid (PA or 1,2-diacyl-sn-glycerol 3-phosphate) by esterifying an acyl-group to the sn-2 position of the glycerol backbone. PA is then transferred to the inner mitochondrial membrane to continue cardiolipin synthesis. Fourth, magnesium-dependent phosphatidate cytidylyltransferase catalyzes the conversion of PA into CDP-diacylglycerol. Fifth, CDP-diacylglycerol--glycerol-3-phosphate 3-phosphatidyltransferase synthesizes phosphatidylglycerophosphate (PGP). Sixth, phosphatidylglycerophosphatase and protein-tyrosine phosphatase dephosphorylates PGP to form phosphatidylglycerol (PG). Last, cardiolipin synthase catalyzes the synthesis of cardiolipin by transferring a phosphatidyl group from a second CDP-diacylglycerol to PG. It requires a divalent metal cation cofactor. Newly synthesized cardiolipins undergo remodeling, a process carried out by the enzyme tafazzin. A mutated tafazzin gene disrupts this post-synthetic remodeling and causes Barth syndrome (BTHS), an X-linked human disease (PMID: 16973164). BTHS patients seem to lack acyl specificity and consequently, many potential cardiolipin species can exist (PMID: 16226238).

Reactions
1. NADH + Dihydroxyacetone phosphate + Hydrogen Ion => NAD + Glycerol 3-phosphate; catalysed by Glycerol-3-phosphate dehydrogenase [NAD(+)], cytoplasmic (GPD1)
2. Isotridecanoyl-CoA + Glycerol 3-phosphate => Coenzyme A + LPA(i-13:0/0:0); catalysed by Glycerol-3-phosphate acyltransferase 1, mitochondrial (GPAM)
3. LPA(i-13:0/0:0) + Isotetradecanoyl-CoA => Coenzyme A + PA(i-13:0/i-14:0); catalysed by 1-acyl-sn-glycerol-3-phosphate acyltransferase epsilon (AGPAT5)
4. Cytidine triphosphate + PA(i-13:0/i-14:0) => CDP-DG(i-13:0/i-14:0) + Pyrophosphate; catalysed by Phosphatidate cytidylyltransferase 2 (CDS2); EC 2.7.7.41
5. CDP-DG(i-13:0/i-14:0) + Glycerol 3-phosphate => Cytidine monophosphate + PGP(i-13:0/i-14:0); catalysed by CDP-diacylglycerol--glycerol-3-phosphate 3-phosphatidyltransferase, mitochondrial (PGS1); EC 2.7.8.5
6. Water + PGP(i-13:0/i-14:0) => Phosphate + PG(i-13:0/i-14:0); catalysed by Phosphatidylglycerophosphatase and protein-tyrosine phosphatase 1 (PTPMT1)
7. PG(i-13:0/i-14:0) + CDP-DG(i-14:0/i-24:0) => Cytidine monophosphate + CL(i-13:0/i-14:0/i-14:0/i-24:0); catalysed by Cardiolipin synthase (CRLS1)

Linked pathways
Glycolysis via Dihydroxyacetone phosphate

Proteins
Phosphatidate cytidylyltransferase 2 (CDS2, O95674); Cardiolipin synthase (CRLS1, Q9UJA2); CDP-diacylglycerol--glycerol-3-phosphate 3-phosphatidyltransferase, mitochondrial (PGS1, Q32NB8); Glycerol-3-phosphate acyltransferase 1, mitochondrial (GPAM, Q9HCL2); Glycerol-3-phosphate dehydrogenase [NAD(+)], cytoplasmic (GPD1, P21695); Phosphatidylglycerophosphatase and protein-tyrosine phosphatase 1 (PTPMT1, Q8WUK0); 1-acyl-sn-glycerol-3-phosphate acyltransferase epsilon (AGPAT5, Q9NUQ2)

Metabolites
CDP-DG(i-13:0/i-14:0); CDP-DG(i-14:0/i-24:0); CL(i-13:0/i-14:0/i-14:0/i-24:0); Coenzyme A; Cytidine monophosphate; Cytidine triphosphate; Dihydroxyacetone phosphate; Glycerol 3-phosphate; Hydrogen Ion; Isotetradecanoyl-CoA; Isotridecanoyl-CoA; LPA(i-13:0/0:0); NAD; NADH; PA(i-13:0/i-14:0); PG(i-13:0/i-14:0); PGP(i-13:0/i-14:0); Phosphate; Pyrophosphate; Water

References
PMID 16678169, PMID 21173190, PMID 22409430, PMID 18238778, PMID 16460752, PMID 24549054, PMID 7772607, PMID 14702039, PMID 17974005